# Cardiolipin Biosynthesis CL(14:0/i-19:0/i-22:0/25:0) (SMP0204200)

Organism: Homo sapiens
Category: Metabolite Pathway / Metabolic

## Description
Cardiolipin (CL) is an important component of the inner mitochondrial membrane where it constitutes about 20% of the total lipid composition. It is essential for the optimal function of numerous enzymes that are involved in mitochondrial energy metabolism (Wikipedia). Cardiolipin biosynthesis occurs mainly in the mitochondria, but there also exists an alternative synthesis route for CDP-diacylglycerol that takes place in the endoplasmic reticulum. This second route may supplement this pathway. All membrane-localized enzymes are coloured dark green in the image. First, dihydroxyacetone phosphate (or glycerone phosphate) from glycolysis is used by the cytosolic enzyme glycerol-3-phosphate dehydrogenase [NAD(+)] to synthesize sn-glycerol 3-phosphate. Second, the mitochondrial outer membrane enzyme glycerol-3-phosphate acyltransferase esterifies an acyl-group to the sn-1 position of sn-glycerol 3-phosphate to form 1-acyl-sn-glycerol 3-phosphate (lysophosphatidic acid or LPA). Third, the enzyme 1-acyl-sn-glycerol-3-phosphate acyltransferase converts LPA into phosphatidic acid (PA or 1,2-diacyl-sn-glycerol 3-phosphate) by esterifying an acyl-group to the sn-2 position of the glycerol backbone. PA is then transferred to the inner mitochondrial membrane to continue cardiolipin synthesis. Fourth, magnesium-dependent phosphatidate cytidylyltransferase catalyzes the conversion of PA into CDP-diacylglycerol. Fifth, CDP-diacylglycerol--glycerol-3-phosphate 3-phosphatidyltransferase synthesizes phosphatidylglycerophosphate (PGP). Sixth, phosphatidylglycerophosphatase and protein-tyrosine phosphatase dephosphorylates PGP to form phosphatidylglycerol (PG). Last, cardiolipin synthase catalyzes the synthesis of cardiolipin by transferring a phosphatidyl group from a second CDP-diacylglycerol to PG. It requires a divalent metal cation cofactor.

## Proteins
Glycerol-3-phosphate dehydrogenase [NAD(+)], cytoplasmic (GPD1, P21695); 1-Acyl-sn-glycerol-3-phosphate acyltransferase epsilon (AGPAT5, Q9NUQ2); Phosphatidate cytidylyltransferase 2 (CDS2, O95674); CDP-diacylglycerol--glycerol-3-phosphate 3-phosphatidyltransferase, mitochondrial (PGS1, Q32NB8); Phosphatidylglycerophosphatase and protein-tyrosine phosphatase 1 (PTPMT1, Q8WUK0); Glycerol-3-phosphate acyltransferase

## Genes in the diagram
GPAM

## Metabolites
Coenzyme A; Cytidine monophosphate; Cytidine triphosphate; Dihydroxyacetone phosphate; Glycerol 3-phosphate; Hydrogen Ion; Isononadecanoyl-CoA; LysoPA(14:0/0:0); NAD; NADH; PG(16:0/16:0); PGP(14:0/i-19:0); Phosphate; Pyrophosphate; Tetradecanoyl-CoA ; Water

## Reactions among these elements
1. Dihydroxyacetone phosphate + NADH => Glycerol 3-phosphate + NAD; catalyst: Glycerol-3-phosphate dehydrogenase [NAD(+)], cytoplasmic (GPD1)
2. Tetradecanoyl-CoA  + Glycerol 3-phosphate => Coenzyme A + LysoPA(14:0/0:0); catalyst: Glycerol-3-phosphate acyltransferase (GPAM), glycerol-3-phosphate acyltransferase

## References
PMID 16678169, PMID 21173190, PMID 22409430, PMID 16460752, PMID 24549054, PMID 7772607, PMID 14702039, PMID 17974005